Pathway: Metabolic pathways - Trichoderma atroviride (part 6 of 10)
KEGG pathway tatv01100
Organism: Trichoderma atroviride (Eukaryotes > Fungi > Ascomycetes > Sordariomycetes)
Genes are placed on KEGG's reference pathway by orthology. The organism may not use every step.

[Further reactions]
* Glutaryl-[acp] methyl ester <=> 3-Ketopimeloyl-[acp] methyl ester. Glutaryl-[acp] methyl ester + Malonyl-[acyl-carrier protein] <=> 3-Ketopimeloyl-[acp] methyl ester + CO2 + Acyl-carrier protein (R10119, EC 2.3.1.179). Catalysed by 3-oxoacyl-[acyl-carrier-protein] synthase II: TrAtP1_004678.
* 3-Ketopimeloyl-[acp] methyl ester <=> 3-Hydroxypimeloyl-[acp] methyl ester. 3-Ketopimeloyl-[acp] methyl ester + NADPH + H+ <=> 3-Hydroxypimeloyl-[acp] methyl ester + NADP+ (R10120, EC 1.1.1.100). Catalysed by 3-oxoacyl-[acyl-carrier protein] reductase: TrAtP1_000100, TrAtP1_007431, TrAtP1_009943, TrAtP1_009759.
* 4-Hydroxy-3-polyprenylbenzoate <=> 2-Polyprenylphenol. 2-Polyprenylphenol + CO2 <=> 4-Hydroxy-3-polyprenylbenzoate (R04985, EC 4.1.1.98). Catalysed by flavin prenyltransferase: TrAtP1_013173.
* 5-Methoxy-2-methyl-3-(all-trans-polyprenyl)benzene-1,4-diol <=> 3-Demethylubiquinol. 5-Methoxy-2-methyl-3-(all-trans-polyprenyl)benzene-1,4-diol + Reduced acceptor + Oxygen <=> 3-Demethylubiquinol + Acceptor + H2O (R12067, EC 1.14.99.60). Catalysed by 3-demethoxyubiquinol 3-hydroxylase: TrAtP1_003429.
* L-Xylulose <=> Xylitol. Xylitol + NADP+ <=> L-Xylulose + NADPH + H+ (R01904, EC 1.1.1.10). Catalysed by L-xylulose reductase: TrAtP1_008806 (25784135); L-xylulose reductase: TrAtP1_010651 (25780777), TrAtP1_011355 (25782228), TrAtP1_005245 (25785547).
* Xylitol <=> D-Xylulose. Xylitol + NAD+ <=> D-Xylulose + NADH + H+ (R01896, EC 1.1.1.14, 1.1.1.9). Catalysed by L-iditol 2-dehydrogenase: TrAtP1_002150 (25783499); D-xylulose reductase: TrAtP1_006747 (25782483), TrAtP1_005246 (25783296).
* D-Xylulose <=> D-Xylulose 5-phosphate. ATP + D-Xylulose <=> ADP + D-Xylulose 5-phosphate (R01639, EC 2.7.1.17). Catalysed by xylulokinase: TrAtP1_012790 (25777865).
* (GlcNAc)4 (Man)3 (Asn)1 <=> (GlcNAc)5 (Man)3 (Asn)1. UDP-N-acetyl-D-glucosamine + G00015 <=> UDP + G00019 (R05986, EC 2.4.1.144). Catalysed by beta-1,4-mannosyl-glycoprotein beta-1,4-N-acetylglucosaminyltransferase: TrAtP1_012210 (90961066).
* (GlcA)2 (GlcN)1 (GlcNAc)1 (S)3 <=> (GlcA)2 (GlcN)1 (GlcNAc)1 (S)2. G13036 + H2O <=> G13037 + Sulfate (R07814, EC 3.10.1.1). Catalysed by N-sulfoglucosamine sulfohydrolase: TrAtP1_009970 (25777514).
* (GlcA)2 (GlcNAc)2 (S)2 <=> (GlcA)2 (GlcNAc)1 (S)2. G13038 + H2O <=> G13039 + N-Acetyl-D-glucosamine (R07816, EC 3.2.1.50). Catalysed by alpha-N-acetylglucosaminidase: TrAtP1_004671 (25783756).
* Tryprostatin B <=> 6-Hydroxytryprostatin B. Tryprostatin B + [Reduced NADPH---hemoprotein reductase] + Oxygen <=> 6-Hydroxytryprostatin B + [Oxidized NADPH---hemoprotein reductase] + H2O (R10321, EC 1.14.14.118). Catalysed by tryprostatin B 6-hydroxylase: TrAtP1_008909 (25784084).
* 5-Carboxy-2-pentenoyl-CoA <=> (3S)-3-Hydroxyadipyl-CoA. 5-Carboxy-2-pentenoyl-CoA + H2O <=> (3S)-3-Hydroxyadipyl-CoA (R06942, EC 4.2.1.17). Catalysed by enoyl-CoA hydratase: TrAtP1_013019, TrAtP1_004563.
* (3S)-3-Hydroxyadipyl-CoA <=> 3-Oxoadipyl-CoA. (3S)-3-Hydroxyadipyl-CoA + NAD+ <=> 3-Oxoadipyl-CoA + NADH + H+ (R06941, EC 1.1.1.157, 1.1.1.35). Catalysed by 3-hydroxyacyl-CoA dehydrogenase: TrAtP1_005426; 3-hydroxybutyryl-CoA dehydrogenase: TrAtP1_011288 (25775900).
* Oxaloacetate + Propanoyl-CoA <=> 2-Methylcitrate. 2-Methylcitrate + CoA <=> Propanoyl-CoA + Oxaloacetate + H2O (R00931, EC 2.3.3.5). Catalysed by 2-methylcitrate synthase: TrAtP1_012071.
* 2-Methylcitrate <=> (Z)-But-2-ene-1,2,3-tricarboxylate. 2-Methylcitrate <=> (Z)-But-2-ene-1,2,3-tricarboxylate + H2O (R04424, EC 4.2.1.79). Catalysed by 2-methylcitrate dehydratase: TrAtP1_001959 (25778068).
* (2S,3R)-3-Hydroxybutane-1,2,3-tricarboxylate <=> Succinate. (2S,3R)-3-Hydroxybutane-1,2,3-tricarboxylate <=> Pyruvate + Succinate (R00409, EC 4.1.3.30). Catalysed by isocitrate/methylisocitrate lyase: TrAtP1_004761, TrAtP1_012070.
* D-Fructose 6-phosphate <=> D-Mannose 6-phosphate. D-Mannose 6-phosphate <=> D-Fructose 6-phosphate (R00772, EC 5.3.1.8). Catalysed by mannose-6-phosphate isomerase: TrAtP1_007141 (25776344), TrAtP1_004402 (25785364).
* Oxaloacetate <=> L-Aspartate. L-Aspartate + 2-Oxoglutarate <=> Oxaloacetate + L-Glutamate (R00355, EC 2.6.1.1). Catalysed by aspartate aminotransferase, chloroplastic: TrAtP1_010370; aspartate aminotransferase, cytoplasmic: TrAtP1_001628; aspartate aminotransferase, mitochondrial: TrAtP1_003806.
* Pyruvate <=> L-Alanine. L-Alanine + 2-Oxoglutarate <=> Pyruvate + L-Glutamate (R00258, EC 2.6.1.2). Catalysed by alanine transaminase: TrAtP1_008763 (25776075).
* (6Z,9Z,12Z,15Z,18Z,21Z)-3-Oxotetracosahexaenoyl-CoA => (4Z,7Z,10Z,13Z,16Z,19Z)-Docosahexaenoyl-CoA. (4Z,7Z,10Z,13Z,16Z,19Z)-Docosahexaenoyl-CoA + Acetyl-CoA <=> CoA + (6Z,9Z,12Z,15Z,18Z,21Z)-3-Oxotetracosahexaenoyl-CoA (R07937, EC 2.3.1.16, 2.3.1.176). Catalysed by acetyl-CoA acyltransferase 1: TrAtP1_007706, TrAtP1_008485, TrAtP1_003022; sterol carrier protein 2: TrAtP1_003728.
* (6Z,9Z,12Z,15Z,18Z)-3-Oxotetracosapentaenoyl-CoA => (4Z,7Z,10Z,13Z,16Z)-Docosapentaenoyl-CoA. (4Z,7Z,10Z,13Z,16Z)-Docosapentaenoyl-CoA + Acetyl-CoA <=> CoA + (6Z,9Z,12Z,15Z,18Z)-3-Oxotetracosapentaenoyl-CoA (R07953, EC 2.3.1.16, 2.3.1.176). Catalysed by acetyl-CoA acyltransferase 1: TrAtP1_007706, TrAtP1_008485, TrAtP1_003022; sterol carrier protein 2: TrAtP1_003728.
* N-Acetyl-L-citrulline <=> L-Citrulline. N-Acetyl-L-citrulline + H2O <=> Acetate + L-Citrulline (R09107, EC 3.5.1.16). Catalysed by acetylornithine deacetylase: TrAtP1_007587.
* 5-Dehydro-6-demethoxy-6-hydroxyfumagillol <=> 5-Dehydrofumagillol. S-Adenosyl-L-methionine + 5-Dehydro-6-demethoxy-6-hydroxyfumagillol <=> S-Adenosyl-L-homocysteine + 5-Dehydrofumagillol (R13123, EC 2.1.1.387). Catalysed by 5-dehydro-6-demethoxy-6-hydroxyfumagillol O-methyltransferase: TrAtP1_003105 (25778502).
* Acetate <=> Acetyl phosphate. ATP + Acetate <=> ADP + Acetyl phosphate (R00315, EC 2.7.2.1). Catalysed by acetate kinase: TrAtP1_003923 (25782003).
* Acetate <=> Acetyl-CoA. ATP + Acetate + CoA <=> AMP + Diphosphate + Acetyl-CoA (R00235, EC 6.2.1.1). Catalysed by acetyl-CoA synthetase: TrAtP1_000352 (25775740).
* 2-Oxo-3-hydroxy-4-phosphobutanoate <=> O-Phospho-4-hydroxy-L-threonine. O-Phospho-4-hydroxy-L-threonine + 2-Oxoglutarate <=> 2-Oxo-3-hydroxy-4-phosphobutanoate + L-Glutamate (R05085, EC 2.6.1.52). Catalysed by phosphoserine aminotransferase: TrAtP1_011448.
* Pyridoxine phosphate <=> Pyridoxal phosphate. Pyridoxine phosphate + Oxygen <=> Hydrogen peroxide + Pyridoxal phosphate (R00278, EC 1.4.3.5). Catalysed by pyridoxamine 5'-phosphate oxidase: TrAtP1_001360 (25775476).
* D-Galactonate <=> 2-Dehydro-3-deoxy-D-galactonate. D-Galactonate <=> 2-Dehydro-3-deoxy-D-galactonate + H2O (R03033, EC 4.2.1.6). Catalysed by galactonate dehydratase: TrAtP1_012355 (25785035).
* L-Tryptophan <=> Tryptamine. L-Tryptophan <=> Tryptamine + CO2 (R00685, EC 4.1.1.105, 4.1.1.28). Catalysed by aromatic-L-amino-acid/L-tryptophan decarboxylase: TrAtP1_001069.
* 17alpha-Hydroxyprogesterone <=> 5alpha-Pregnan-17alpha-ol-3,20-dione. 5alpha-Pregnan-17alpha-ol-3,20-dione + NADP+ <=> 17alpha-Hydroxyprogesterone + NADPH + H+ (R13215, EC 1.3.1.22). Catalysed by 3-oxo-5-alpha-steroid 4-dehydrogenase 1: TrAtP1_009335 (25785220).
* 2-trans,6-trans-Farnesal <=> Farnesoic acid. 2-trans,6-trans-Farnesal + NAD+ + H2O <=> Farnesoic acid + NADH + H+ (R08146, EC 1.2.1.3). Catalysed by aldehyde dehydrogenase (NAD+): TrAtP1_012050, TrAtP1_010527, TrAtP1_005700, TrAtP1_004868, TrAtP1_000002, TrAtP1_005221.
* L-Threonine <=> 2-Oxobutanoate. L-Threonine <=> 2-Oxobutanoate + Ammonia (R00996, EC 4.3.1.19). Catalysed by threonine dehydratase: TrAtP1_005969, TrAtP1_000161; L-serine/L-threonine ammonia-lyase: TrAtP1_011162.
* (Gal)1 (GlcNAc)2 (S)1 <=> (Gal)1 (GlcNAc)1 (S)1. G13074 + H2O <=> G01391 + N-Acetyl-D-glucosamine (R07809, EC 3.2.1.52). Catalysed by hexosaminidase: TrAtP1_003964 (25775463), TrAtP1_002234 (25783900), TrAtP1_013240 (25784344).
* (Gal)1 (GlcNAc)2 (S)2 <=> (Gal)1 (GlcNAc)1 (S)1. G13073 + H2O <=> G01391 + N-Acetyl-D-glucosamine 6-sulfate (R07810, EC 3.2.1.52). Catalysed by hexosaminidase: TrAtP1_003964, TrAtP1_002234, TrAtP1_013240.
* L-Cystathionine <=> L-Cysteine. L-Cystathionine + H2O <=> L-Cysteine + Ammonia + 2-Oxobutanoate (R01001, EC 4.4.1.1). Catalysed by cystathionine gamma-lyase: TrAtP1_003558 (25781549).
* L-Tyrosine <=> Tyramine. L-Tyrosine <=> Tyramine + CO2 (R00736, EC 4.1.1.28). Catalysed by aromatic-L-amino-acid/L-tryptophan decarboxylase: TrAtP1_001069.
* Ammonia <=> L-Glutamine. ATP + L-Glutamate + Ammonia <=> ADP + Orthophosphate + L-Glutamine (R00253, EC 6.3.1.2). Catalysed by glutamine synthetase: TrAtP1_012068 (25775015), TrAtP1_010367 (25781206).
* (2R)-3-Sulfolactate <=> 3-Sulfopyruvate. (2R)-3-Sulfolactate + NAD+ <=> 3-Sulfopyruvate + NADH + H+ (R07136, EC 1.1.1.37). Catalysed by malate dehydrogenase: TrAtP1_009713, TrAtP1_002958.
* O-Phospho-L-homoserine <=> L-Threonine. O-Phospho-L-homoserine + H2O <=> L-Threonine + Orthophosphate (R01466, EC 4.2.3.1). Catalysed by threonine synthase: TrAtP1_006140 (25784433).
* (GlcNAc)2 (Man)5 (Asn)1 => (GlcNAc)2 (Man)9 (Asn)1. GDP-D-mannose + G10694 <=> GDP + G01813 (R08599, EC 2.4.1.232). Catalysed by alpha 1,6-mannosyltransferase: TrAtP1_010807 (25775360), TrAtP1_012924 (25784343).
* Acetoacetate <=> (R)-3-Hydroxybutanoate. (R)-3-Hydroxybutanoate + NAD+ <=> Acetoacetate + NADH + H+ (R01361, EC 1.1.1.30). Catalysed by 3-hydroxybutyrate dehydrogenase: TrAtP1_011965 (25785780).
* 8-Amino-7-(carboxyamino)nonanoate <=> Dethiobiotin. 8-Amino-7-(carboxyamino)nonanoate + ATP <=> Dethiobiotin + ADP + Orthophosphate (R12934, EC 6.3.3.3). Catalysed by bifunctional dethiobiotin synthetase / spermidine---8-amino-7-oxononanoate transaminase: TrAtP1_010389.
* N-Acetyl-alpha-D-galactosamine 1-phosphate <=> UDP-N-acetyl-D-galactosamine. UTP + N-Acetyl-alpha-D-galactosamine 1-phosphate <=> Diphosphate + UDP-N-acetyl-D-galactosamine (R10183, EC 2.7.7.83). Catalysed by UDP-N-acetylglucosamine/UDP-N-acetylgalactosamine diphosphorylase: TrAtP1_006510.
* Testosterone <=> Dihydrotestosterone. Dihydrotestosterone + NADP+ <=> Testosterone + NADPH + H+ (R02497, EC 1.3.1.22). Catalysed by 3-oxo-5-alpha-steroid 4-dehydrogenase 1: TrAtP1_009335; 3-oxo-5-alpha-steroid 4-dehydrogenase 3 / polyprenol reductase: TrAtP1_004650 (25774923).
* 1D-myo-Inositol 3-phosphate <=> myo-Inositol. 1D-myo-Inositol 3-phosphate + H2O <=> myo-Inositol + Orthophosphate (R01187, EC 3.1.3.25). Catalysed by myo-inositol-1(or 4)-monophosphatase: TrAtP1_001081 (25781108).
* 5-Hydroxy-L-tryptophan <=> Serotonin. 5-Hydroxy-L-tryptophan <=> Serotonin + CO2 (R02701, EC 4.1.1.28). Catalysed by aromatic-L-amino-acid/L-tryptophan decarboxylase: TrAtP1_001069.
* (S)-Malate <=> Pyruvate + CO2. (S)-Malate + NADP+ <=> Pyruvate + CO2 + NADPH + H+ (R00216, EC 1.1.1.40). Catalysed by malate dehydrogenase (oxaloacetate-decarboxylating)(NADP+): TrAtP1_011201 (25777263).
* D-erythro-3-Methylmalate <=> 2-Oxobutanoate. 2-Oxobutanoate + CO2 + NADH + H+ <=> D-erythro-3-Methylmalate + NAD+ (R00994, EC 1.1.1.85). Catalysed by 3-isopropylmalate dehydrogenase: TrAtP1_009268, TrAtP1_002487.
* Catechol <=> cis,cis-Muconate. Catechol + Oxygen <=> cis,cis-Muconate (R00817, EC 1.13.11.1). Catalysed by catechol 1,2-dioxygenase: TrAtP1_000941 (25783161), TrAtP1_006210 (25784389).
* [Lipoyl-carrier protein E2]-N6-octanoyl-L-lysine <=> Enzyme N6-(dihydrolipoyl)lysine. [Lipoyl-carrier protein E2]-N6-octanoyl-L-lysine + [Fe-S] cluster scaffold protein carrying a [4Fe-4S]2+ cluster + 2 S-Adenosyl-L-methionine + 2 Reduced [2Fe-2S] ferredoxin + 8 H+ <=> Enzyme N6-(dihydrolipoyl)lysine + [Fe-S] cluster scaffold protein + 2 Hydrogen sulfide + 4 Fe2+ + 2 L-Methionine + 2 5'-Deoxyadenosine + 2 Oxidized [2Fe-2S] ferredoxin (R12423, EC 2.8.1.8). Catalysed by lipoyl synthase: TrAtP1_012851.
* 2,5-Dioxopentanoate <=> 2-Oxoglutarate. 2,5-Dioxopentanoate + NADP+ + H2O <=> 2-Oxoglutarate + NADPH + H+ (R00264, EC 1.2.1.3). Catalysed by aldehyde dehydrogenase (NAD+): TrAtP1_012050, TrAtP1_010527, TrAtP1_005700, TrAtP1_004868, TrAtP1_000002, TrAtP1_005221.
* Guanine <=> Xanthine. Guanine + H2O <=> Xanthine + Ammonia (R01676, EC 3.5.4.3). Catalysed by guanine deaminase: TrAtP1_010800 (25775358), TrAtP1_001200 (25778108).
* 5-(2-Hydroxyethyl)-4-methylthiazole <=> 4-Methyl-5-(2-phosphooxyethyl)thiazole. ATP + 5-(2-Hydroxyethyl)-4-methylthiazole <=> ADP + 4-Methyl-5-(2-phosphooxyethyl)thiazole (R04448, EC 2.7.1.50). Catalysed by thiamine-phosphate diphosphorylase / hydroxyethylthiazole kinase: TrAtP1_004621.
* 4-Amino-5-hydroxymethyl-2-methylpyrimidine <=> 4-Amino-2-methyl-5-(phosphooxymethyl)pyrimidine. ATP + 4-Amino-5-hydroxymethyl-2-methylpyrimidine <=> ADP + 4-Amino-2-methyl-5-(phosphooxymethyl)pyrimidine (R03471, EC 2.7.1.49). Catalysed by hydroxymethylpyrimidine/phosphomethylpyrimidine kinase / thiaminase: TrAtP1_009418.
* 4-Amino-5-hydroxymethyl-2-methylpyrimidine diphosphate + 4-Methyl-5-(2-phosphooxyethyl)thiazole <=> Thiamin monophosphate. 4-Amino-5-hydroxymethyl-2-methylpyrimidine diphosphate + 4-Methyl-5-(2-phosphooxyethyl)thiazole <=> Diphosphate + Thiamin monophosphate (R03223, EC 2.5.1.3). Catalysed by thiamine-phosphate diphosphorylase / hydroxyethylthiazole kinase: TrAtP1_004621.
* 1D-myo-Inositol 1,3,4,6-tetrakisphosphate <=> 1D-myo-Inositol 1,3,4,5,6-pentakisphosphate. ATP + 1D-myo-Inositol 1,3,4,6-tetrakisphosphate <=> ADP + 1D-myo-Inositol 1,3,4,5,6-pentakisphosphate (R03478, EC 2.7.1.140). Catalysed by inositol-polyphosphate multikinase: TrAtP1_013095 (25777889).
* 1D-myo-Inositol 1,3,4,5,6-pentakisphosphate <=> Phytic acid. Phytic acid + ADP <=> 1D-myo-Inositol 1,3,4,5,6-pentakisphosphate + ATP (R05202, EC 2.7.1.158). Catalysed by inositol-pentakisphosphate 2-kinase: TrAtP1_000710 (25783147).
* (Gal)2 (GlcA)1 (Xyl)1 (Ser)1 <=> (Gal)2 (GlcA)1 (GlcNAc)1 (Xyl)1 (Ser)1. UDP-N-acetyl-D-glucosamine + G00157 <=> UDP + G00162 (R05930, EC 2.4.1.223). Catalysed by alpha-1,4-N-acetylglucosaminyltransferase EXTL2: TrAtP1_007282 (25776263), TrAtP1_006269 (25782355).
* Malonyl-CoA <=> 6-Methylsalicylate. Acetyl-CoA + 3 Malonyl-CoA + NADPH + H+ <=> 6-Methylsalicylate + 4 CoA + 3 CO2 + NADP+ + H2O (R07253, EC 2.3.1.165). Catalysed by 6-methylsalicylic acid synthase: TrAtP1_010563 (25784653).
* L-Glutamate 5-semialdehyde <=> L-Glutamate. L-Glutamate 5-semialdehyde + NADP+ + H2O <=> L-Glutamate + NADPH + H+ (R13148, EC 1.2.1.88). Catalysed by 1-pyrroline-5-carboxylate dehydrogenase: TrAtP1_003629 (90959323).
* myo-Inositol <=> D-Glucuronate. myo-Inositol + Oxygen <=> D-Glucuronate + H2O (R01184, EC 1.13.99.1). Catalysed by inositol oxygenase: TrAtP1_000230 (25784892).
* O-Acetyl-L-serine + Hydrogen sulfide <=> L-Cysteine. O-Acetyl-L-serine + Hydrogen sulfide <=> L-Cysteine + Acetate (R00897, EC 2.5.1.47). Catalysed by cysteine synthase: TrAtP1_004566 (25775936), TrAtP1_006483 (25776212), TrAtP1_007250 (25784608); O-acetylhomoserine/O-acetylserine sulfhydrylase: TrAtP1_005603 (25777383), TrAtP1_005203 (25786586).
* N-Acylsphingosine <=> Glucosylceramide. UDP-glucose + N-Acylsphingosine <=> UDP + Glucosylceramide (R01497, EC 2.4.1.80). Catalysed by ceramide glucosyltransferase: TrAtP1_011704 (25785317).
* Betaine aldehyde <=> Betaine. Betaine aldehyde + NAD+ + H2O <=> Betaine + NADH + 2 H+ (R02565, EC 1.2.1.8). Catalysed by betaine-aldehyde dehydrogenase: TrAtP1_002786 (25775242).
* Betaine aldehyde <=> Betaine. Betaine aldehyde + NADP+ + H2O <=> Betaine + NADPH + 2 H+ (R02566, EC 1.2.1.8). Catalysed by betaine-aldehyde dehydrogenase: TrAtP1_002786.
* UDP-alpha-D-galactose <=> UDP-alpha-D-galactofuranose (R00505, EC 5.4.99.9). Catalysed by UDP-galactopyranose mutase: TrAtP1_004121 (25782047).
* Hexadecanoic acid <=> Palmitoyl-CoA. ATP + Hexadecanoic acid + CoA <=> AMP + Palmitoyl-CoA + Diphosphate (R01280, EC 6.2.1.3). Catalysed by long-chain-fatty-acid---CoA ligase: TrAtP1_005601 (25775649), TrAtP1_008895 (25776082).
* Ubiquinone + NADH + H+ => Ubiquinol + NAD+. Ubiquinone + NADH + H+ + 4 H+ <=> Ubiquinol + NAD+ + 4 H+ (R11945, EC 7.1.1.2). Catalysed by NADH dehydrogenase (ubiquinone) Fe-S protein 1: TrAtP1_000434 (25780876); NADH dehydrogenase (ubiquinone) Fe-S protein 2: TrAtP1_004383 (25785876); NADH dehydrogenase (ubiquinone) Fe-S protein 3: TrAtP1_001130 (25775969); NADH dehydrogenase (ubiquinone) Fe-S protein 7: TrAtP1_004717 (25782147); NADH dehydrogenase (ubiquinone) Fe-S protein 8: TrAtP1_006229 (25785513); NADH dehydrogenase (ubiquinone) flavoprotein 1: TrAtP1_001136 (25778983); NADH dehydrogenase (ubiquinone) flavoprotein 2: TrAtP1_006847 (25782468).
* Ubiquinone + Succinate <=> Ubiquinol + Fumarate (R13223, EC 1.3.5.1). Catalysed by succinate dehydrogenase (ubiquinone) flavoprotein subunit: TrAtP1_004324; succinate dehydrogenase (ubiquinone) iron-sulfur subunit: TrAtP1_012314.
* D-Ribose 5-phosphate <=> 5-Phospho-alpha-D-ribose 1-diphosphate. ATP + D-Ribose 5-phosphate <=> AMP + 5-Phospho-alpha-D-ribose 1-diphosphate (R01049, EC 2.7.6.1). Catalysed by ribose-phosphate pyrophosphokinase: TrAtP1_001029 (25781093), TrAtP1_005838 (25781242), TrAtP1_003708 (25785454).
* (Glc)3 (GlcNAc)2 (Man)9 (PP-Dol)1 + Protein asparagine <=> Dolichyl diphosphate + (Glc)3 (GlcNAc)2 (Man)9 (Asn)1. Protein asparagine + G00008 <=> Dolichyl diphosphate + G00009 (R05976, EC 2.4.99.18). Catalysed by dolichyl-diphosphooligosaccharide---protein glycosyltransferase subunit 1 (ribophorin I): TrAtP1_000776 (25781054); dolichyl-diphosphooligosaccharide---protein glycosyltransferase subunit 2 (ribophorin II): TrAtP1_006670 (25776318); dolichyl-diphosphooligosaccharide---protein glycosyltransferase subunit DAD1/OST2: TrAtP1_004294 (25775946); dolichyl-diphosphooligosaccharide---protein glycosyltransferase subunit 3/6: TrAtP1_003839 (25781988); dolichyl-diphosphooligosaccharide---protein glycosyltransferase subunit DDOST/WBP1: TrAtP1_012153 (25781175).
* ADP + Orthophosphate <=> ATP + H2O. ATP + H2O <=> ADP + Orthophosphate (R00086, EC 3.6.1.5). Catalysed by Golgi apyrase: TrAtP1_005844 (25780146).
* D-Ribose 5-phosphate + D-Glyceraldehyde 3-phosphate + L-Glutamine <=> Pyridoxal phosphate. D-Ribose 5-phosphate + D-Glyceraldehyde 3-phosphate + L-Glutamine <=> Pyridoxal phosphate + L-Glutamate + 3 H2O + Orthophosphate (R10089, EC 4.3.3.6). Catalysed by pyridoxal 5'-phosphate synthase pdxS subunit: TrAtP1_007545 (25780702); pyridoxal 5'-phosphate synthase pdxT subunit: TrAtP1_007544 (25778741).
* 2-Oxoadipate <=> Glutaryl-CoA. 2-Oxoadipate + CoA + NAD+ <=> Glutaryl-CoA + CO2 + NADH + H+ (R01933, EC 1.2.1.-). Catalysed by dihydrolipoyl dehydrogenase: TrAtP1_008063; 2-oxoglutarate dehydrogenase E2 component (dihydrolipoamide succinyltransferase): TrAtP1_008061.
* 3-Dehydroshikimate <=> 3,4-Dihydroxybenzoate. 3-Dehydroshikimate <=> 3,4-Dihydroxybenzoate + H2O (R01627, EC 4.2.1.118). Catalysed by 3-dehydroshikimate dehydratase: TrAtP1_012342 (25785719).
* Malonyl-[acyl-carrier protein] + Hexadecanoyl-[acp] <=> 3-Oxostearoyl-[acp]. Hexadecanoyl-[acp] + Malonyl-[acyl-carrier protein] <=> 3-Oxostearoyl-[acp] + Acyl-carrier protein + CO2 (R07762, EC 2.3.1.179, 2.3.1.199). Catalysed by 3-oxoacyl-[acyl-carrier-protein] synthase II: TrAtP1_004678; fatty acid elongase 3: TrAtP1_011274 (25775902), TrAtP1_005870 (25784466).
* 3-Oxostearoyl-[acp] <=> (3R)-3-Hydroxyoctadecanoyl-[acyl-carrier protein]. 3-Oxostearoyl-[acp] + NADPH + H+ <=> (3R)-3-Hydroxyoctadecanoyl-[acyl-carrier protein] + NADP+ (R07763, EC 1.1.1.100). Catalysed by 3-oxoacyl-[acyl-carrier protein] reductase: TrAtP1_000100, TrAtP1_007431, TrAtP1_009943, TrAtP1_009759.
* Octanoic acid <=> [Lipoyl-carrier protein E2]-N6-octanoyl-L-lysine. ATP + Octanoic acid + Lipoyl-carrier protein E2 <=> [Lipoyl-carrier protein E2]-N6-octanoyl-L-lysine + AMP + Diphosphate (R12429, EC 6.3.1.20). Catalysed by lipoate---protein ligase: TrAtP1_009359 (25780047).
* Hexadecanoic acid <=> Palmitoyl-CoA. Palmitoyl-CoA + H2O <=> CoA + Hexadecanoic acid (R01274, EC 3.1.2.22). Catalysed by palmitoyl-protein thioesterase: TrAtP1_013157 (25781414).
* Palmitoyl-CoA + Retinol <=> CoA + Retinyl palmitate (R02367, EC 2.3.1.76). Catalysed by diacylglycerol O-acyltransferase 1: TrAtP1_004855.
* Retinol <=> Retinal. Retinol + NAD+ <=> Retinal + NADH + H+ (R02124, EC 1.1.1.1). Catalysed by S-(hydroxymethyl)glutathione dehydrogenase / alcohol dehydrogenase: TrAtP1_003290 (25781498); alcohol dehydrogenase, propanol-preferring: TrAtP1_003068 (25781471), TrAtP1_003731 (25781579), TrAtP1_005067 (25785342), TrAtP1_012074 (25785557).
* Retinal <=> Retinoate. Retinal + NAD+ + H2O <=> Retinoate + NADH + H+ (R02123, EC 1.2.1.36). Catalysed by retinal dehydrogenase: TrAtP1_002419 (25780351).
* Links Retinol and Retinyl ester. Acyl-CoA + Retinol <=> CoA + Retinyl ester (R02366, EC 2.3.1.76). Catalysed by diacylglycerol O-acyltransferase 1: TrAtP1_004855.
* 11-cis-Retinol <=> 11-cis-Retinyl palmitate. Palmitoyl-CoA + 11-cis-Retinol <=> CoA + 11-cis-Retinyl palmitate (R08381, EC 2.3.1.76). Catalysed by diacylglycerol O-acyltransferase 1: TrAtP1_004855.
* CoA <=> Acyl-carrier protein. CoA + Apo-[acyl-carrier protein] <=> Adenosine 3',5'-bisphosphate + Acyl-carrier protein (R01625, EC 2.7.8.7, 2.7.8.-). Catalysed by holo-[acyl-carrier protein] synthase: TrAtP1_001288 (25779749); 4'-phosphopantetheinyl transferase: TrAtP1_012487 (25785047).
* Hexadecanoyl-[acp] <=> Palmitoyl-CoA. Hexadecanoyl-[acp] + CoA <=> Palmitoyl-CoA + Acyl-carrier protein (R10700, EC 2.3.1.86). Catalysed by fatty acid synthase subunit beta, fungi type: TrAtP1_001199.
* Malonyl-CoA <=> Very-long-chain 3-oxoacyl-CoA. Very-long-chain acyl-CoA + Malonyl-CoA <=> Very-long-chain 3-oxoacyl-CoA + CO2 + CoA (R10825, EC 2.3.1.199). Catalysed by fatty acid elongase 3: TrAtP1_011274, TrAtP1_005870.
* Acetoacetyl-CoA <=> Acetoacetate. Succinyl-CoA + Acetoacetate <=> Succinate + Acetoacetyl-CoA (R00410, EC 2.8.3.5). Catalysed by 3-oxoacid CoA-transferase: TrAtP1_008118 (25784142), TrAtP1_010888 (25784931), TrAtP1_011849 (90961008).
* Acetoacetyl-CoA <=> Acetoacetate. ATP + Acetoacetate + CoA <=> AMP + Diphosphate + Acetoacetyl-CoA (R01357, EC 6.2.1.16). Catalysed by acetoacetyl-CoA synthetase: TrAtP1_005479 (25775657), TrAtP1_011781 (25780502).
* Acetoacetyl-CoA <=> (S)-3-Hydroxybutanoyl-CoA. (S)-3-Hydroxybutanoyl-CoA + NADP+ <=> Acetoacetyl-CoA + NADPH + H+ (R01976, EC 1.1.1.157). Catalysed by 3-hydroxybutyryl-CoA dehydrogenase: TrAtP1_011288.
* Episterol <=> 5,7,24(28)-Ergostatrienol. Episterol + 2 Ferrocytochrome b5 + Oxygen + 2 H+ <=> 5,7,24(28)-Ergostatrienol + 2 Ferricytochrome b5 + 2 H2O (R07505). Catalysed by Delta7-sterol 5-desaturase: TrAtP1_009717.
* Carnosine <=> beta-Alanyl-N(pi)-methyl-L-histidine. S-Adenosyl-L-methionine + Carnosine <=> S-Adenosyl-L-homocysteine + beta-Alanyl-N(pi)-methyl-L-histidine (R02144, EC 2.1.1.22). Catalysed by carnosine N-methyltransferase: TrAtP1_010928 (25775761).
* 3-Oxopropanoate <=> beta-Alanine. beta-Alanine + 2-Oxoglutarate <=> 3-Oxopropanoate + L-Glutamate (R00908, EC 2.6.1.19). Catalysed by 4-aminobutyrate aminotransferase / (S)-3-amino-2-methylpropionate transaminase: TrAtP1_012727, TrAtP1_011608.
* Methylmalonate <=> (R)-Methylmalonyl-CoA. Methylmalonate + CoA + ATP <=> (R)-Methylmalonyl-CoA + AMP + Diphosphate (R03383, EC 6.2.1.-). Catalysed by malonyl-CoA/methylmalonyl-CoA synthetase: TrAtP1_011876 (25782286), TrAtP1_005983 (25785507).
* Propanoyl-CoA <=> 2-Methylacetoacetyl-CoA. Propanoyl-CoA + Acetyl-CoA <=> CoA + 2-Methylacetoacetyl-CoA (R00927, EC 2.3.1.16). Catalysed by acetyl-CoA acyltransferase 1: TrAtP1_007706, TrAtP1_008485, TrAtP1_003022.
* Propanoyl-CoA <=> Enzyme N6-(S-propyldihydrolipoyl)lysine. Propanoyl-CoA + Enzyme N6-(dihydrolipoyl)lysine <=> CoA + Enzyme N6-(S-propyldihydrolipoyl)lysine (R10998, EC 2.3.1.168). Catalysed by 2-oxoisovalerate dehydrogenase E2 component (dihydrolipoyl transacylase): TrAtP1_007857.
* 2,5-Dichloro-4-oxohex-2-enedioate <=> 2,5-Dichloro-carboxymethylenebut-2-en-4-olide. 2,5-Dichloro-carboxymethylenebut-2-en-4-olide + H2O <=> 2,5-Dichloro-4-oxohex-2-enedioate (R06835, EC 3.1.1.45). Catalysed by carboxymethylenebutenolidase: TrAtP1_010125 (25775673), TrAtP1_011642 (25777003).
* L-Glutamate <=> L-Glutamine. L-Glutamine + H2O <=> L-Glutamate + Ammonia (R00256, EC 6.3.5.5). Catalysed by carbamoyl-phosphate synthase large subunit: TrAtP1_003489; carbamoyl-phosphate synthase small subunit: TrAtP1_001220; carbamoyl-phosphate synthase / aspartate carbamoyltransferase: TrAtP1_001361.
* 2-Oxoglutaramate <=> 2-Oxoglutarate. 2-Oxoglutaramate + H2O <=> 2-Oxoglutarate + Ammonia (R00269, EC 3.5.1.3). Catalysed by omega-amidase: TrAtP1_012173 (25779547), TrAtP1_004025 (25781478).
* 2-Oxoglutarate <=> L-Glutamate. 2 L-Glutamate + NAD+ <=> L-Glutamine + 2-Oxoglutarate + NADH + H+ (R00093, EC 1.4.1.14). Catalysed by glutamate synthase (NADH): TrAtP1_005625 (25775645).
* L-Glutamate <=> (S)-1-Pyrroline-5-carboxylate. (S)-1-Pyrroline-5-carboxylate + NAD+ + 2 H2O <=> L-Glutamate + NADH + H+ (R00707, EC 1.2.1.88). Catalysed by 1-pyrroline-5-carboxylate dehydrogenase: TrAtP1_003629.
* 2-Oxoglutarate <=> L-Glutamate. L-Glutamate + NAD+ + H2O <=> 2-Oxoglutarate + Ammonia + NADH + H+ (R00243, EC 1.4.1.2). Catalysed by glutamate dehydrogenase: TrAtP1_005457 (25777378).
* Glycine + 2-Oxoglutarate <=> Glyoxylate + L-Glutamate. Glycine + H2O + Oxygen <=> Glyoxylate + Ammonia + Hydrogen peroxide (R00366, EC 1.4.3.3). Catalysed by D-amino-acid oxidase: TrAtP1_007087 (25776337), TrAtP1_007378 (25785577).
* Glyoxylate <=> (4R)-4-Hydroxy-2-oxoglutarate. (4R)-4-Hydroxy-2-oxoglutarate <=> Pyruvate + Glyoxylate (R00471, EC 4.1.3.16). Catalysed by 4-hydroxy-2-oxoglutarate aldolase: TrAtP1_006429 (25775279), TrAtP1_008221 (25781633), TrAtP1_009982 (25785766).
* (4R)-4-Hydroxy-2-oxoglutarate <=> L-erythro-4-Hydroxyglutamate. L-erythro-4-Hydroxyglutamate + 2-Oxoglutarate <=> (4R)-4-Hydroxy-2-oxoglutarate + L-Glutamate (R05052, EC 2.6.1.1). Catalysed by aspartate aminotransferase, chloroplastic: TrAtP1_010370; aspartate aminotransferase, cytoplasmic: TrAtP1_001628; aspartate aminotransferase, mitochondrial: TrAtP1_003806.
* L-erythro-4-Hydroxyglutamate <=> L-1-Pyrroline-3-hydroxy-5-carboxylate. L-1-Pyrroline-3-hydroxy-5-carboxylate + NAD+ + 2 H2O <=> L-erythro-4-Hydroxyglutamate + NADH + H+ (R04444, EC 1.2.1.88). Catalysed by 1-pyrroline-5-carboxylate dehydrogenase: TrAtP1_003629.
* L-erythro-4-Hydroxyglutamate <=> L-1-Pyrroline-3-hydroxy-5-carboxylate. L-1-Pyrroline-3-hydroxy-5-carboxylate + NADP+ + 2 H2O <=> L-erythro-4-Hydroxyglutamate + NADPH + H+ (R04445, EC 1.2.1.88). Catalysed by 1-pyrroline-5-carboxylate dehydrogenase: TrAtP1_003629.
* L-erythro-4-Hydroxyglutamate <=> L-4-Hydroxyglutamate semialdehyde. L-erythro-4-Hydroxyglutamate + NADH + H+ <=> L-4-Hydroxyglutamate semialdehyde + NAD+ + H2O (R05051, EC 1.2.1.88). Catalysed by 1-pyrroline-5-carboxylate dehydrogenase: TrAtP1_003629.
* L-Serine + Glyoxylate <=> Glycine + Hydroxypyruvate. L-Serine + Pyruvate <=> Hydroxypyruvate + L-Alanine (R00585, EC 2.6.1.51). Catalysed by alanine-glyoxylate transaminase / serine-glyoxylate transaminase / serine-pyruvate transaminase: TrAtP1_004783.
* Pyridoxine <=> Pyridoxine phosphate. ATP + Pyridoxine <=> ADP + Pyridoxine phosphate (R01909, EC 2.7.1.35). Catalysed by pyridoxine kinase: TrAtP1_007917 (25775369).
* Glycine <=> L-Threonine. L-Threonine <=> Glycine + Acetaldehyde (R00751, EC 4.1.2.48). Catalysed by threonine aldolase: TrAtP1_008393 (25778543), TrAtP1_012209 (25781170).
* alpha-Aminopropiononitrile <=> Alanine. alpha-Aminopropiononitrile + 2 H2O <=> Alanine + Ammonia (R03542, EC 3.5.5.1). Catalysed by nitrilase: TrAtP1_009312 (25780606), TrAtP1_011739 (25782869), TrAtP1_002576 (25783973), TrAtP1_012113 (25784598), TrAtP1_010507 (25784645), TrAtP1_010350 (25784714), TrAtP1_012114 (25786328).
* gamma-Amino-gamma-cyanobutanoate <=> Glutamate. gamma-Amino-gamma-cyanobutanoate + 2 H2O <=> Glutamate + Ammonia (R01887, EC 3.5.5.1). Catalysed by nitrilase: TrAtP1_009312, TrAtP1_011739, TrAtP1_002576, TrAtP1_012113, TrAtP1_010507, TrAtP1_010350, TrAtP1_012114.
* Pyruvate <=> (S)-Lactate. (S)-Lactate + 2 Ferricytochrome c <=> Pyruvate + 2 Ferrocytochrome c + 2 H+ (R00196, EC 1.1.2.3). Catalysed by L-lactate dehydrogenase (cytochrome): TrAtP1_001207 (25783955), TrAtP1_006968 (25784797).
* (S)-Lactate <=> Acetate. (S)-Lactate + Oxygen <=> Acetate + CO2 + H2O (R00319, EC 1.13.12.4). Catalysed by lactate 2-monooxygenase: TrAtP1_000759 (25775703), TrAtP1_009299 (25785200).
* Acetate <=> Acetyl adenylate. ATP + Acetate <=> Diphosphate + Acetyl adenylate (R00316, EC 6.2.1.1). Catalysed by acetyl-CoA synthetase: TrAtP1_000352.
* Acetyl adenylate <=> Acetyl-CoA. Acetyl adenylate + CoA <=> AMP + Acetyl-CoA (R00236, EC 6.2.1.1). Catalysed by acetyl-CoA synthetase: TrAtP1_000352.
* Acetaldehyde <=> Acetate. Acetaldehyde + NAD+ + H2O <=> Acetate + NADH + H+ (R00710, EC 1.2.1.3). Catalysed by aldehyde dehydrogenase (NAD+): TrAtP1_012050, TrAtP1_010527, TrAtP1_005700, TrAtP1_004868, TrAtP1_000002, TrAtP1_005221.
* Pyruvate <=> (R)-Lactate. (R)-Lactate + 2 Ferricytochrome c <=> Pyruvate + 2 Ferrocytochrome c + 2 H+ (R00197, EC 1.1.2.4). Catalysed by D-lactate dehydrogenase (cytochrome): TrAtP1_006366 (25776564), TrAtP1_001822 (25778589), TrAtP1_007794 (25782557).
* Acetyl phosphate <=> Acetate. Acetyl phosphate + H2O <=> Acetate + Orthophosphate (R00317, EC 3.6.1.7). Catalysed by acylphosphatase: TrAtP1_004515 (25779016).
* Pyruvate <=> Acetyl-CoA. Pyruvate + CoA + NAD+ <=> Acetyl-CoA + CO2 + NADH + H+ (R00209, EC 1.2.1.104). Catalysed by pyruvate dehydrogenase E1 component subunit alpha: TrAtP1_012316 (25781153); pyruvate dehydrogenase E1 component subunit beta: TrAtP1_002224 (25781809); dihydrolipoyl dehydrogenase: TrAtP1_008063; pyruvate dehydrogenase E2 component (dihydrolipoyllysine-residue acetyltransferase): TrAtP1_000405 (25778361).
* Pyruvate <=> (R)-Lactate. (R)-Lactate + NAD+ <=> Pyruvate + NADH + H+ (R00704, EC 1.1.1.28). Catalysed by D-lactate dehydrogenase: TrAtP1_007466 (25780692).
* Pyruvate <=> L-Cysteine. L-Cysteine + H2O <=> Hydrogen sulfide + Pyruvate + Ammonia (R00782, EC 4.4.1.1, 4.4.1.13). Catalysed by cystathionine gamma-lyase: TrAtP1_003558; cysteine-S-conjugate beta-lyase: TrAtP1_001104.
